One subsystem of Path2Models BMID000000140620, a genome-scale metabolic model of Komagataella pastoris (strain GS115 / ATCC 20864): 8 reactions and 4 genes.
The model assigns no subsystems; reactions are grouped by the KEGG pathway of their KEGG reaction, so a group may be only a fragment of its pathway. Arrows are two-way because the pipeline did not curate directions.

1. ATP:thiamine-diphosphate phosphotransferase, EC 2.7.4.15, 2.7.6.2
   Thiamin triphosphate + ADP <=> ATP + Thiamine diphosphate  (intracellular)
   Genes: PAS_chr3_0052

2. ATP:thiamine diphosphotransferase, EC 2.7.6.2
   H(+) + AMP + Thiamine diphosphate <=> ATP + Thiamine  (intracellular)
   Genes: PAS_chr3_0052

3. Thiamin-triphosphate phosphohydrolase, EC 3.6.1.28
   Thiamin triphosphate + H2O <=> H(+) + Thiamine diphosphate + phosphate  (intracellular)
   Genes: PAS_chr3_0052

4. L-cysteine:[ThiI] sulfurtransferase, EC 2.8.1.7
   L-cysteine zwitterion + [Enzyme]-cysteine <=> L-alanine zwitterion + [Enzyme]-S-sulfanylcysteine  (intracellular)
   Genes: PAS_chr3_0037

5. ATP:4-methyl-5-(2-hydroxyethyl)-thiazole 2-phosphotransferase, EC 2.7.1.50
   H(+) + ADP + 4-methyl-5-(2-phosphonatooxyethyl)thiazole(2-) <=> ATP + 5-(2-hydroxyethyl)-4-methylthiazole  (intracellular)
   Genes: PAS_chr3_0843

6. ATP:4-amino-2-methyl-5-phosphomethylpyrimidine phosphotransferase, EC 2.7.4.7
   2-Methyl-4-amino-5-hydroxymethylpyrimidine diphosphate + ADP <=> ATP + 4-amino-2-methyl-5-phosphonatomethylpyrimidine(2-)  (intracellular)
   Genes: PAS_chr3_0842

7. ATP:4-amino-5-hydroxymethyl-2-methylpyrimidine 5-phosphotransferase, EC 2.7.1.49
   H(+) + ADP + 4-amino-2-methyl-5-phosphonatomethylpyrimidine(2-) <=> ATP + 4-amino-5-hydroxymethyl-2-methylpyrimidine  (intracellular)
   Genes: PAS_chr3_0842

8. 2-methyl-4-amino-5-hydroxymethylpyrimidine-diphosphate:4-methyl-5-(2-phosphoethyl)-thiazole 2-methyl-4-aminopyridine-5-methenyltransferase, EC 2.5.1.3
   H(+) + 2-Methyl-4-amino-5-hydroxymethylpyrimidine diphosphate + 4-methyl-5-(2-phosphonatooxyethyl)thiazole(2-) <=> diphosphate(3-) + thiamine(1+) monophosphate(2-)  (intracellular)
   Genes: PAS_chr3_0843

Subsystem: Thiamine metabolism